Hyaluronan metabolism in Homo sapiens
Subsystem of Aedes_orthofinder_Recon3D (natJimenez/eukaryo_methods), a genome-scale metabolic model of Homo sapiens. It holds 3 reactions and 2 genes.
The model file names no subsystems; reactions are grouped by the subsystem or pathway that their identifiers have in BiGG, VMH, KEGG or MetaCyc, so a group may be only a fragment of its pathway.

- H2O + Hyaluronan -> D-Glucuronate + Hyaluronan degradation product 1 in the lysosome. Beta-glucuronidase, lysosomal, encoded by 23687932.
- H2O + Hyaluronan degradation product 1 -> N-Acetyl-D-glucosamine + Hyaluronan biosynthesis, precursor 1 in the lysosome. Beta-N-acetylhexosaminidase, lysosomal, encoded by 5565699.
- 2 H2O + Hyaluronan biosynthesis, precursor 1 -> N-Acetyl-D-glucosamine + D-Glucuronate in the lysosome. Beta-glucuronidase, lysosomal, encoded by 23687932.

Genes: 23687932, 5565699